PS_utrecht_gapfilled_RCH2-Succinate (NJPBioInfoProjects/bf768_final_project_psimiae_database): Glycine, serine and threonine metabolism
Organism: an organism or community that the file does not name
7 reactions and 2 genes.
The model file names no subsystems; reactions are grouped by the subsystem or pathway that their identifiers have in BiGG, VMH, KEGG or MetaCyc, so a group may be only a fragment of its pathway.

reaction | equation | compartment | EC | gene rule | PMID
L-serine ammonia-lyase | L-Serine → NH3 + Pyruvate | cytosol | 4.3.1.17, 4.3.1.19 | PS417_27010 | -
D-Glycerate:NAD+ 2-oxidoreductase | NAD + Glycerate ⇌ NADH + H+ + Hydroxypyruvate | cytosol | 1.1.1.29, 1.1.1.26, 1.1.1.81 | PS417_04530 | -
ATP:L-aspartate 4-phosphotransferase | L-Aspartate + ATP → ADP + 4-Phospho-L-aspartate | cytosol | 2.7.2.4 | - | -
L-Aspartate-4-semialdehyde:NADP+ oxidoreductase (phosphorylating) | 4-Phospho-L-aspartate + NADPH + H+ → NADP + L-Aspartate4-semialdehyde + Phosphate | cytosol | 1.2.1.11 | - | -
L-threonine ammonia-lyase (2-oxobutanoate-forming) | L-Threonine → 2-Oxobutyrate + NH3 | cytosol | 4.3.1.19 | - | -
5,10-Methylenetetrahydrofolate:glycine hydroxymethyltransferase | Tetrahydrofolate + L-Serine → Glycine + H2O + 5-10-Methylenetetrahydrofolate | cytosol | 2.1.2.1 | - | -
Succinyl-CoA:glycine C-succinyl-transferase(decarboxylating) | Glycine + H+ + Succinyl-CoA → CoA + 5-Aminolevulinate + CO2 | cytosol | 2.3.1.37 | - | -

Genes: PS417_27010, PS417_04530